Cardiolipin Biosynthesis CL(14:0/i-14:0/15:0/17:0) (SMP0202952, PW204645)

Organism: Homo sapiens
Category: Metabolic

Description:
Cardiolipin (CL) is an important component of the inner mitochondrial membrane where it constitutes about 20% of the total lipid composition. It is essential for the optimal function of numerous enzymes that are involved in mitochondrial energy metabolism (Wikipedia). Cardiolipin biosynthesis occurs mainly in the mitochondria, but there also exists an alternative synthesis route for CDP-diacylglycerol that takes place in the endoplasmic reticulum. This second route may supplement this pathway. All membrane-localized enzymes are coloured dark green in the image. First, dihydroxyacetone phosphate (or glycerone phosphate) from glycolysis is used by the cytosolic enzyme glycerol-3-phosphate dehydrogenase [NAD(+)] to synthesize sn-glycerol 3-phosphate. Second, the mitochondrial outer membrane enzyme glycerol-3-phosphate acyltransferase esterifies an acyl-group to the sn-1 position of sn-glycerol 3-phosphate to form 1-acyl-sn-glycerol 3-phosphate (lysophosphatidic acid or LPA). Third, the enzyme 1-acyl-sn-glycerol-3-phosphate acyltransferase converts LPA into phosphatidic acid (PA or 1,2-diacyl-sn-glycerol 3-phosphate) by esterifying an acyl-group to the sn-2 position of the glycerol backbone. PA is then transferred to the inner mitochondrial membrane to continue cardiolipin synthesis. Fourth, magnesium-dependent phosphatidate cytidylyltransferase catalyzes the conversion of PA into CDP-diacylglycerol. Fifth, CDP-diacylglycerol--glycerol-3-phosphate 3-phosphatidyltransferase synthesizes phosphatidylglycerophosphate (PGP). Sixth, phosphatidylglycerophosphatase and protein-tyrosine phosphatase dephosphorylates PGP to form phosphatidylglycerol (PG). Last, cardiolipin synthase catalyzes the synthesis of cardiolipin by transferring a phosphatidyl group from a second CDP-diacylglycerol to PG. It requires a divalent metal cation cofactor.

Reactions among these elements:
1. Dihydroxyacetone phosphate + NADH => Glycerol 3-phosphate + NAD; enzyme: Glycerol-3-phosphate dehydrogenase [NAD(+)], cytoplasmic (GPD1)
2. Tetradecanoyl-CoA  + Glycerol 3-phosphate => Coenzyme A + LysoPA(14:0/0:0); enzyme: Glycerol-3-phosphate acyltransferase (GPAM), glycerol-3-phosphate acyltransferase

Proteins:
Glycerol-3-phosphate dehydrogenase [NAD(+)], cytoplasmic (GPD1, P21695); 1-Acyl-sn-glycerol-3-phosphate acyltransferase epsilon (AGPAT5, Q9NUQ2); Phosphatidate cytidylyltransferase 2 (CDS2, O95674); CDP-diacylglycerol--glycerol-3-phosphate 3-phosphatidyltransferase, mitochondrial (PGS1, Q32NB8); Phosphatidylglycerophosphatase and protein-tyrosine phosphatase 1 (PTPMT1, Q8WUK0); Cardiolipin synthase (CRLS1, Q9UJA2); Glycerol-3-phosphate acyltransferase

Genes in the diagram:
GPAM

Metabolites:
Coenzyme A; Cytidine monophosphate; Cytidine triphosphate; Dihydroxyacetone phosphate; Glycerol 3-phosphate; Hydrogen Ion; Isotetradecanoyl-CoA; LysoPA(14:0/0:0); NAD; NADH; PG(16:0/16:0); Phosphate; Pyrophosphate; Tetradecanoyl-CoA ; Water

References:
PMID 16678169, PMID 21173190, PMID 22409430, PMID 18238778, PMID 16460752, PMID 24549054, PMID 7772607, PMID 14702039, PMID 17974005